Galactose metabolism in Enterococcus faecalis TX1337RF
Subsystem of AGORA2 Enterococcus faecalis TX1337RF, a genome-scale metabolic model of Enterococcus faecalis TX1337RF, version 2.01. It holds 10 reactions and 13 genes.

- Water + Lactose 6-phosphate ⇌ 6-Phospho-D-galactose + D-glucose in the cytosol. 6-phospho-beta-galactosidase (EC 3.2.1.85), no gene assigned.
- Water + Lactose 6-phosphate ⇌ 6-Phospho-D-galactose + beta D-glucose in the cytosol. 6-phospho-beta-galactosidase (EC 3.2.1.85), encoded by HMPREF1345_RS08725.
- 6-Phospho-D-galactose ⇌ D-Tagatose 6-phosphate in the cytosol. galactose-6-phosphate isomerase (EC 5.3.1.26), encoded by HMPREF1345_RS08720 or HMPREF1345_RS08715.
- Water + Lactose → D-Galactose + D-glucose in the cytosol. b-galactosidase (EC 3.2.1.23), encoded by HMPREF1345_RS13545 or HMPREF1345_RS13550.
- ATP + D-Galactose → ADP + D-galactopyranose 1-phosphate + proton in the cytosol. Galactokinase (EC 2.7.1.6), encoded by HMPREF1345_RS03615.
- D-galactopyranose 1-phosphate + proton + UTP ⇌ Diphosphate + UDP-D-galactose(2-) in the cytosol. Galactose-1-Phosphate Uridylyltransferase (EC 2.7.7.10, 2.7.7.64), encoded by HMPREF1345_RS15475.
- UDPglucose ⇌ UDP-D-galactose(2-) in the cytosol. UDPglucose 4-Epimerase (EC 5.1.3.2), encoded by HMPREF1345_RS14840 or HMPREF1345_RS15470 or HMPREF1345_RS07320.
- D-galactopyranose 1-phosphate + UDPglucose ⇌ D-Glucose 1-phosphate + UDP-D-galactose(2-) in the cytosol. UDPglucose-Hexose-1-Phosphate Uridylyltransferase (EC 2.7.7.12), no gene assigned.
- D-Glucose 1-phosphate + proton + UTP ⇌ Diphosphate + UDPglucose in the cytosol. UTP-Glucose-1-Phosphate Uridylyltransferase (EC 2.7.7.9), encoded by HMPREF1345_RS04145 or HMPREF1345_RS14605.
- D-Tagatose 1,6-biphosphate ⇌ Dihydroxyacetone phosphate + Glyceraldehyde 3-phosphate in the cytosol. Tagatose-bisphosphate aldolase (EC 4.1.2.40), encoded by HMPREF1345_RS08705.